AGORA2 Streptococcus agalactiae FSL S3 102: Cell wall biosynthesis
Organism: Streptococcus agalactiae FSL S3 102
60 reactions and 34 genes.

- CMP + 2 H+ + Plasmenylethanolamine ⇌ 1-Alkenyl-2-acylglycerol + CDP-ethanolamine(1-) in the cytosol. R07384, encoded by SAG0040_RS16660 or WP_000480024.1.
- N-Acetyl-beta-D-mannosaminyl-1,4-N-acetyl-D- glucosaminyldiphosphoundecaprenol + 45 CDPglycerol ⇌ 45 CMP + 45 H+ + Prenol-45n teichoic acid in the cytosol. CDP-glycerol polyglycerophosphate glycerophosphotransferase, no gene assigned.
- 45 D-alanine + 45 ATP + Prenol-45n teichoic acid → 45 AMP + 45 H2O + 45 Diphosphate + Prenol-45n teichoic acid-alanine substituted in the cytosol. D-alanine-polyphosphoribitol ligase, encoded by (dltC [WP_000351975.1] or SAG0040_RS17865) and SAG0040_RS17875 and SAG0040_RS17860 and SAG0040_RS17870.
- Peptidoglycan polymer (n-1 subunits) + Prenol-45n teichoic acid-alanine substituted ⇌ glycerol teichoic acid (n=45), linked, D-ala substituted + Undecaprenyl phosphate in the cytosol. Teichoic acid D-alanine substituted export, no gene assigned.
- UDP-N-acetyl-alpha-D-glucosamine(2-) + Undecaprenyl phosphate → UMP + Undecaprenyl diphospho N-acetyl-glucosamine in the cytosol. UDP-N-acetylglucosamine:undecaprenylphosphate N-acetylglucosamine -1-phosphate transferase (EC 2.7.8.33), encoded by SAG0040_RS12140.
- H2O + 30 UDP-N-acetyl-D-galactosamine(2-) + 30 UDPglucose ⇌ minor teichoic acid (acetylgalactosamine glucose phosphate, n=30) + 30 UDP + 30 UMP in the cytosol. Minor teichoic acid synthesis (n=30), no gene assigned.
- UDP-N-acetylmuramoyl-L-alanyl-gamma-D-glutamyl-L-lysyl-D-alanyl-D-alanine + Undecaprenyl phosphate → Undecaprenyl-diphospho-N-acetylmuramoyl-L-alanyl-gamma-D-glutamyl-L-lysyl-D-alanyl-D-alanine + UMP in the cytosol. phospho-N-acetylmuramoyl-pentapeptide-transferase (gamma-glutamate) (EC 2.7.8.13), encoded by WP_000480024.1 or SAG0040_RS16660.
- Undecaprenyl-diphospho-N-acetylmuramoyl-L-alanyl-gamma-D-glutamyl-L-lysyl-D-alanyl-D-alanine + UDP-N-acetyl-alpha-D-glucosamine(2-) → H+ + Undecaprenyl-diphospho-N-acetylmuramoyl-(N-acetylglucosamine)-L-alanyl-gamma-D-glutamyl-L-lysyl-D-alanyl-D-alanine + UDP in the cytosol. UDP-N-acetylglucosamine-N-acetylmuramyl-(pentapeptide)pyrophosphoryl-undecaprenol N-acetylglucosamine transferase (EC 2.4.1.227), encoded by QOR44_RS02635 [WP_000516700.1] or SAG0040_RS18500.
- ATP + Ammonium + Undecaprenyl-diphospho-N-acetylmuramoyl-(N-acetylglucosamine)-L-alanyl-gamma-D-glutamyl-L-lysyl-D-alanyl-D-alanine → ADP + H+ + phosphate + Undecaprenyl-diphospho-N-acetylmuramoyl-(N-acetylglucosamine)-L-alanyl-D-isoglutaminyl-L-lysyl-D-alanyl-D-alanine in the cytosol. glutamine synthetase (uaaGgla) (EC 6.3.1.2), encoded by SAG0040_RS17740.
- Undecaprenyl phosphate + UDP-N-acetylmuramoyl-L-alanyl-D-glutamyl-meso-2,6-diaminopimeloyl-D-alanyl-D-alanine → Undecaprenyl-diphospho-N-acetylmuramoyl-L-alanyl-D-glutamyl-meso-2,6-diaminopimeloyl-D-alanyl-D-alanine + UMP in the cytosol. phospho-N-acetylmuramoyl-pentapeptide-transferase (meso-2,6-diaminopimelate) (EC 2.7.8.13), encoded by WP_000480024.1 or SAG0040_RS16660.
- UDP-N-acetyl-alpha-D-glucosamine(2-) + Undecaprenyl-diphospho-N-acetylmuramoyl-L-alanyl-D-glutamyl-meso-2,6-diaminopimeloyl-D-alanyl-D-alanine → H+ + Undecaprenyl-diphospho-N-acetylmuramoyl-(N-acetylglucosamine)-L-ala-D-glu-meso-2,6-diaminopimeloyl-D-ala-D-ala + UDP in the cytosol. UDP-N-acetylglucosamine-N-acetylmuramyl-(pentapeptide)pyrophosphoryl-undecaprenol N-acetylglucosamine transferase (EC 2.4.1.227), encoded by QOR44_RS02635 [WP_000516700.1] or SAG0040_RS18500.
- ATP + Ammonium + Undecaprenyl-diphospho-N-acetylmuramoyl-(N-acetylglucosamine)-L-ala-D-glu-meso-2,6-diaminopimeloyl-D-ala-D-ala → ADP + H+ + phosphate + Undecaprenyl-diphospho-N-acetylmuramoyl-(N-acetylglucosamine)-L-alanyl-D-glutaminyl-meso-2,6-diaminopimeloyl-D-alanyl-D-alanine in the cytosol. glutamine synthetase (uaagmda) (EC 6.3.1.2), encoded by SAG0040_RS17740.
- Peptidoglycan polymer (n-1 subunits) + H+ + Undecaprenyl-diphospho-N-acetylmuramoyl-(N-acetylglucosamine)-L-ala-D-glu-meso-2,6-diaminopimeloyl-D-ala-D-ala → Peptidoglycan polymer (n subunits) + CO2 + Undecaprenyl diphosphate in the cytosol. Peptidoglycan subunit synthesis, encoded by SAG0040_RS11385 or SAG0040_RS13850 or SAG0040_RS16610.
- H2O + Undecaprenyl diphosphate → H+ + phosphate + Undecaprenyl phosphate in the cytosol. undecaprenyl-diphosphatase (EC 3.6.1.27), encoded by SAG0040_RS12150 or WP_000905327.1.
- Peptidoglycan polymer (n-1 subunits) + Prenol-45n teichoic acid-glucose substituted ⇌ glycerol teichoic acid (n=45), linked, glucose substituted + Undecaprenyl phosphate in the cytosol. Teichoic acid glucose substituted export, no gene assigned.
- Peptidoglycan polymer (n-1 subunits) + Prenol-45n teichoic acid ⇌ glycerol teichoic acid (n=45), linked, unsubstituted + Undecaprenyl phosphate in the cytosol. Teichoic acid unsubstituted export, no gene assigned.
- Prenol-45n teichoic acid + 45 UDPglucose ⇌ 45 H+ + Prenol-45n teichoic acid-glucose substituted + 45 UDP in the cytosol. Polyglycerol-phosphate alpha-glucosyltransferase, no gene assigned.
- Ethanolamine → Acetaldehyde + Ammonium in the cytosol. Ethanolamine ammonia-lyase (EC 4.3.1.7), encoded by SAG0040_RS18105 or WP_000625675.1.
- Acetyl-CoA + D-Glucosamine 1-phosphate → N-Acetyl-D-glucosamine 1-phosphate + CoA + H+ in the cytosol. glucosamine-1-phosphate N-acetyltransferase (EC 2.3.1.157), encoded by 1154798.3.280_5_4.peg.
- ATP + Ammonium + Undecaprenyl-diphospho-N-acetylmuramoyl-(N-acetylglucosamine)-L-alanyl-D-glutamyl-L-lysyl-D-alanyl-D-alanine → ADP + H+ + phosphate + Undecaprenyl-diphospho-N-acetylmuramoyl-(N-acetylglucosamine)-L-alanyl-D-glutaminyl-L-lysyl-D-alanyl-D-alanine in the cytosol. glutamine synthetase (uaaAgld) (EC 6.3.1.2), encoded by SAG0040_RS17740.
- Glycerol 3-phosphate + fa6coa,Iso-C16:0 CoA Isohexadecanoyl-CoA ⇌ 1-hexadecanoyl-sn-glycerol 3-phosphate + CoA in the cytosol. Hexadecanoyl(palmitoyl)-glycerol-3-phosphate O-acyltransferase, encoded by WP_001021321.1 or (SAG0040_RS18235 and SAG0040_RS14300).
- 1,2-Diisoheptadecanoyl-sn-glycerol + UDPglucose ⇌ H+ + Monoglucosyl-1,2 diisoheptadecanoylglycerol + UDP in the cytosol. isoheptadecanoyl-UDP-glucosyltransferase (monoglucosyl), no gene assigned.
- Monoglucosyl-1,2 diisoheptadecanoylglycerol + UDPglucose ⇌ Diglucosyl-1,2 diisoheptadecanoylglycerol + H+ + UDP in the cytosol. isoheptadecanoyl-UDP-glucosyltransferase (diglucosyl), no gene assigned.
- 24 CDPglycerol + Diglucosyl-1,2 diisoheptadecanoylglycerol ⇌ 24 CMP + 24 H+ + Isoheptadecanoyllipoteichoic acid (n=24), linked, unsubstituted in the cytosol. isoheptadecanoyl-lipoteichoic acid synthesis (n=24), linked, unsubstituted (EC 2.7.8.12), no gene assigned.
- Isoheptadecanoyllipoteichoic acid (n=24), linked, unsubstituted + 24 UDPglucose ⇌ 24 H+ + Isoheptadecanoyllipoteichoic acid (n=24), linked, glucose substituted + 24 UDP in the cytosol. Isoheptadecanoyl-lipoteichoic acid synthesis n=24 linked glucose substituted, no gene assigned.
- 24 D-alanine + 24 ATP + Isoheptadecanoyllipoteichoic acid (n=24), linked, unsubstituted → 24 AMP + 24 H2O + Isoheptadecanoyllipoteichoic acid (n=24), linked, D-alanine substituted + 24 Diphosphate in the cytosol. Isoheptadecanoyl-lipoteichoic acid synthesis n=24 unlinked D-alanine substituted, encoded by SAG0040_RS17860.
- Isoheptadecanoyllipoteichoic acid (n=24), linked, unsubstituted + 24 UDP-N-acetyl-alpha-D-glucosamine(2-) ⇌ 24 H+ + Isoheptadecanoyllipoteichoic acid (n=24), linked, N-acetyl-D-glucosamine + 24 UDP in the cytosol. isoheptadecanoyl-lipoteichoic acid synthesis (n=24), linked, N-acetylglucosamine substituted (EC 2.7.8.-), encoded by SAG0040_RS12140.
- D-Glucosamine 1-phosphate ⇌ D-Glucosamine 6-phosphate in the cytosol. phosphoglucosamine mutase (EC 5.4.2.10), encoded by 1154798.3.1733_3.peg.
- Glycerol 3-phosphate + Stearoyl-CoA (n-C18:0CoA) → 1-octadecanoyl-sn-glycerol 3-phosphate + CoA in the cytosol. Stearoyl-glycerol-3-phosphate O-acyltransferase, encoded by WP_001021321.1 or (SAG0040_RS18235 and SAG0040_RS14300).
- 1,2-Diacyl-sn-glycerol (dioctadecanoyl, n-C18:0) + UDPglucose → H+ + Monoglucosyl-1,2 distearoylglycerol + UDP in the cytosol. Stearoyl-UDP-glucosyltransferase monoglucosyl, no gene assigned.
- Monoglucosyl-1,2 distearoylglycerol + UDPglucose → Diglucosyl-1,2 distearoylglycerol + H+ + UDP in the cytosol. Stearoyl-UDP-glucosyltransferase diglucosyl, no gene assigned.
- 24 CDPglycerol + Diglucosyl-1,2 distearoylglycerol ⇌ 24 CMP + 24 H+ + Stearoyllipoteichoic acid (n=24), linked, unsubstituted in the cytosol. stearoyl-lipoteichoic acid synthesis (n=24), linked, unsubstituted (EC 2.7.8.12), no gene assigned.
- Stearoyllipoteichoic acid (n=24), linked, unsubstituted + 24 UDPglucose ⇌ 24 H+ + Stearoyllipoteichoic acid (n=24), linked, glucose substituted + 24 UDP in the cytosol. Stearoyl-lipoteichoic acsd synthesis n=24 linked glucose substituted, no gene assigned.
- 24 D-alanine + 24 ATP + Stearoyllipoteichoic acid (n=24), linked, unsubstituted → 24 AMP + 24 H2O + 24 Diphosphate + Stearoyllipoteichoic acid (n=24), linked, D-alanine substituted in the cytosol. Stearoyl-lipoteichoic acid synthesis n=24 unlinked D-alanine substituted, encoded by SAG0040_RS17860.
- Stearoyllipoteichoic acid (n=24), linked, unsubstituted + 24 UDP-N-acetyl-alpha-D-glucosamine(2-) ⇌ 24 H+ + Stearoyllipoteichoic acid (n=24), linked, N-acetyl-D-glucosamine + 24 UDP in the cytosol. stearoyl-lipoteichoic acid synthesis (n=24), linked, N-acetylglucosamine substituted (EC 2.7.8.-), encoded by SAG0040_RS12140.
- Glycerol 3-phosphate + Tetradecanoyl-CoA (n-C14:0CoA) ⇌ 1-tetradecanoyl-sn-glycerol 3-phosphate + CoA in the cytosol. Tetradecanoyl-CoA(myristoyl)-glycerol-3-phosphate O-acyltransferase, encoded by WP_001021321.1 or (SAG0040_RS18235 and SAG0040_RS14300).
- dTDP-4-dehydro-6-deoxy-alpha-D-glucose(2-) → dTDP-4-dehydro-6-deoxy-L-mannose(2-) in the cytosol. DTDP-4-Dehydrorhamnose 3, 5-Epimerase (EC 5.1.3.13), encoded by SAG0040_RS10695 or WP_000139163.1.
- 24 CDPglycerol + Diglucosyl-1,2 dianteisoheptadecanoylglycerol ⇌ Anteisoheptadecanoyllipoteichoic acid (n=24), linked, unsubstituted + 24 CMP + 24 H+ in the cytosol. anteisoheptadecanoyl-lipoteichoic acid synthesis (n=24), linked, unsubstituted (EC 2.7.8.12), no gene assigned.
- Anteisoheptadecanoyllipoteichoic acid (n=24), linked, unsubstituted + 24 UDPglucose ⇌ Anteisoheptadecanoyllipoteichoic acid (n=24), linked, glucose substituted + 24 H+ + 24 UDP in the cytosol. Anteisoheptadecanoyl-lipoteichoic acid synthesis n=24 linked glucose substituted, no gene assigned.
- Anteisoheptadecanoyllipoteichoic acid (n=24), linked, unsubstituted + 24 D-alanine + 24 ATP → Anteisoheptadecanoyllipoteichoic acid (n=24), linked, D-alanine substituted + 24 AMP + 24 H2O + 24 Diphosphate in the cytosol. Anteisoheptadecanoyl-lipoteichoic acid synthesis n=24 unlinked D-alanine substituted, encoded by SAG0040_RS17860.
- Anteisoheptadecanoyllipoteichoic acid (n=24), linked, unsubstituted + 24 UDP-N-acetyl-alpha-D-glucosamine(2-) ⇌ Anteisoheptadecanoyllipoteichoic acid (n=24), linked, N-acetyl-D-glucosamine + 24 H+ + 24 UDP in the cytosol. anteisoheptadecanoyl-lipoteichoic acid synthesis (n=24), linked, N-acetylglucosamine substituted (EC 2.7.8.-), encoded by SAG0040_RS12140.
- 24 D-alanine + 24 ATP + Myristoyllipoteichoic acid (n=24), linked, unsubstituted → 24 AMP + 24 H2O + Myristoyllipoteichoic acid (n=24), linked, D-alanine substituted + 24 Diphosphate in the cytosol. Myristoyl-lipoteichoic acid synthesis n=24 unlinked D-alanine substituted, encoded by SAG0040_RS17860.
- 24 D-alanine + 24 ATP + Palmitoyllipoteichoic acid (n=24), linked, unsubstituted → 24 AMP + 24 H2O + Palmitoyllipoteichoic acid (n=24), linked, D-alanine substituted + 24 Diphosphate in the cytosol. Palmitoyl-lipoteichoic acid synthesis n=24 unlinked D-alanine substituted, encoded by SAG0040_RS17860.
- Anteisopentadecanoyllipoteichoic acid (n=24), linked, unsubstituted + 24 D-alanine + 24 ATP → Anteisopentadecanoyllipoteichoic acid (n=24), linked, D-alanine substituted + 24 AMP + 24 H2O + 24 Diphosphate in the cytosol. Anteisopentadecanoyl-lipoteichoic acid synthesis n=24 unlinked D-alanine substituted, encoded by SAG0040_RS17860.
- 24 D-alanine + 24 ATP + Isotetradecanoyllipoteichoic acid (n=24), linked, unsubstituted → 24 AMP + 24 H2O + Isotetradecanoyllipoteichoic acid (n=24), linked, D-alanine substituted + 24 Diphosphate in the cytosol. Isotetradecanoyl-lipoteichoic acid synthesis n=24 unlinked D-alanine substituted, encoded by SAG0040_RS17860.
- 24 D-alanine + 24 ATP + Isopentadecanoyllipoteichoic acid (n=24), linked, unsubstituted → 24 AMP + 24 H2O + Isopentadecanoyllipoteichoic acid (n=24), linked, D-alanine substituted + 24 Diphosphate in the cytosol. Isopentadecanoyl-lipoteichoic acid synthesis n=24 unlinked D-alanine substituted, encoded by SAG0040_RS17860.
- 24 D-alanine + 24 ATP + Isohexadecanoyllipoteichoic acid (n=24), linked, unsubstituted → 24 AMP + 24 H2O + Isohexadecanoyllipoteichoic acid (n=24), linked, D-alanine substituted + 24 Diphosphate in the cytosol. Isohexadecanoyl-lipoteichoic acid synthesis n=24 unlinked D-alanine substituted, encoded by SAG0040_RS17860.
- Myristoyllipoteichoic acid (n=24), linked, unsubstituted + 24 UDP-N-acetyl-alpha-D-glucosamine(2-) ⇌ 24 H+ + Myristoyllipoteichoic acid (n=24), linked, N-acetyl-D-glucosamine + 24 UDP in the cytosol. myristoyl-lipoteichoic acid synthesis (n=24), linked, N-acetylglucosamine substituted (EC 2.7.8.-), encoded by SAG0040_RS12140.
- Palmitoyllipoteichoic acid (n=24), linked, unsubstituted + 24 UDP-N-acetyl-alpha-D-glucosamine(2-) ⇌ 24 H+ + Palmitoyllipoteichoic acid (n=24), linked, N-acetyl-D-glucosamine + 24 UDP in the cytosol. palmitoyl-lipoteichoic acid synthesis (n=24), linked, N-acetylglucosamine substituted (EC 2.7.8.-), encoded by SAG0040_RS12140.
- Anteisopentadecanoyllipoteichoic acid (n=24), linked, unsubstituted + 24 UDP-N-acetyl-alpha-D-glucosamine(2-) ⇌ Anteisopentadecanoyllipoteichoic acid (n=24), linked, N-acetyl-D-glucosamine + 24 H+ + 24 UDP in the cytosol. anteisopentadecanoyl-lipoteichoic acid synthesis (n=24), linked, N-acetylglucosamine substituted (EC 2.7.8.-), encoded by SAG0040_RS12140.
- Isotetradecanoyllipoteichoic acid (n=24), linked, unsubstituted + 24 UDP-N-acetyl-alpha-D-glucosamine(2-) ⇌ 24 H+ + Isotetradecanoyllipoteichoic acid (n=24), linked, N-acetyl-D-glucosamine + 24 UDP in the cytosol. isotetradecanoyl-lipoteichoic acid synthesis (n=24), linked, N-acetylglucosamine substituted (EC 2.7.8.-), encoded by SAG0040_RS12140.
- Isopentadecanoyllipoteichoic acid (n=24), linked, unsubstituted + 24 UDP-N-acetyl-alpha-D-glucosamine(2-) ⇌ 24 H+ + Isopentadecanoyllipoteichoic acid (n=24), linked, N-acetyl-D-glucosamine + 24 UDP in the cytosol. isopentadecanoyl-lipoteichoic acid synthesis (n=24), linked, N-acetylglucosamine substituted (EC 2.7.8.-), encoded by SAG0040_RS12140.
- Isohexadecanoyllipoteichoic acid (n=24), linked, unsubstituted + 24 UDP-N-acetyl-alpha-D-glucosamine(2-) ⇌ 24 H+ + Isohexadecanoyllipoteichoic acid (n=24), linked, N-acetyl-D-glucosamine + 24 UDP in the cytosol. isohexadecanoyl-lipoteichoic acid synthesis (n=24), linked, N-acetylglucosamine substituted (EC 2.7.8.-), encoded by SAG0040_RS12140.
- H+ + NADPH + UDP-N-acetyl-3-O-(1-carboxyvinyl)-D-glucosamine → NADP+ + UDP-N-acetylmuramate in the cytosol. UDP-N-acetylenolpyruvoylglucosamine reductase (EC 1.1.1.158), encoded by SAG0040_RS20080 or murB [WP_000598027.1].
- L-alanine + ATP + UDP-N-acetylmuramate → ADP + H+ + phosphate + UDP-N-acetylmuramoyl-L-alanine in the cytosol. UDP-N-acetylmuramoyl-L-alanine synthetase (EC 6.3.2.8), encoded by SAG0040_RS17045.
- ATP + D-Glutamate + UDP-N-acetylmuramoyl-L-alanine → ADP + H+ + phosphate + UDP-N-acetylmuramoyl-L-alanyl-D-glutamate in the cytosol. UDP-N-acetylmuramoyl-L-alanyl-D-glutamate synthetase (EC 6.3.2.9), encoded by SAG0040_RS18505 or WP_000849678.1.
- ATP + L-lysine + UDP-N-acetylmuramoyl-L-alanyl-D-glutamate ⇌ ADP + H+ + phosphate + UDP-N-acetylmuramoyl-L-alanyl-alpha-D-glutamyl-L-lysine in the cytosol. UDP-N-acetylmuramoyl-L-alanyl-D-glutamate:L-lysine ligase, encoded by WP_000412418.1 or SAG0040_RS13295.
- meso-2,6-Diaminoheptanedioate + ATP + UDP-N-acetylmuramoyl-L-alanyl-D-glutamate → ADP + H+ + phosphate + UDP-N-acetylmuramoyl-L-alanyl-D-gamma-glutamyl-meso-2,6-diaminopimelate in the cytosol. UDP-N-acetylmuramoyl-L-alanyl-D-glutamyl-meso-2,6-diaminopimelate synthetase (EC 6.3.2.13), encoded by WP_000628277.1.
- D-Alanyl-D-alanine + ATP + UDP-N-acetylmuramoyl-L-alanyl-D-gamma-glutamyl-meso-2,6-diaminopimelate → ADP + H+ + phosphate + UDP-N-acetylmuramoyl-L-alanyl-D-glutamyl-meso-2,6-diaminopimeloyl-D-alanyl-D-alanine in the cytosol. UDP-N-acetylmuramoyl-L-alanyl-D-glutamyl-meso-2,6-diaminopimeloyl-D-alanyl-D-alanine synthetase (EC 6.3.2.15), no gene assigned.
- Farnesyl diphosphate + 8 Isopentenyl diphosphate → 8 Diphosphate + Undecaprenyl diphosphate in the cytosol. Undecaprenyl diphosphate synthase (EC 2.5.1.31), encoded by SAG0040_RS11530.

Genes: SAG0040_RS12140, dltC, SAG0040_RS17865, SAG0040_RS17875, SAG0040_RS17860, SAG0040_RS17870, WP_000412418.1, SAG0040_RS13295, SAG0040_RS16660, WP_000480024.1, SAG0040_RS18105, WP_000625675.1, 1154798.3.280_5_4.peg, SAG0040_RS17740, WP_001021321.1, SAG0040_RS18235, SAG0040_RS14300, SAG0040_RS11385, SAG0040_RS13850, SAG0040_RS16610, 1154798.3.1733_3.peg, SAG0040_RS10695, WP_000139163.1, WP_000628277.1, QOR44_RS02635, SAG0040_RS18500, SAG0040_RS18505, WP_000849678.1, SAG0040_RS17045, SAG0040_RS20080, murB, SAG0040_RS12150, WP_000905327.1, SAG0040_RS11530